1717.498 (emmamglass/PATHGENN): Terpenoid backbone biosynthesis
Organism: Corynebacterium diphtheriae
15 reactions and 11 genes.
The model file names no subsystems; reactions are grouped by the subsystem or pathway that their identifiers have in BiGG, VMH, KEGG or MetaCyc, so a group may be only a fragment of its pathway.
Gene identifiers with a prefix, such as cdh:CDB402_1409, appear to be sequence matches in KEGG and can belong to other species.

reaction | equation | compartment | EC | gene rule | PMID
1-Deoxy-D-xylulose-5-phosphate isomeroreductase | 2-C-methyl-D-erythritol4-phosphate + NADP <-> NADPH + H+ + 1-deoxy-D-xylulose5-phosphate | cytosol | 1.1.1.267 | cdh:CDB402_1409 | -
2-C-methyl-D-erythritol 4-phosphate cytidylyltransferase | CTP + 2-C-methyl-D-erythritol4-phosphate -> PPi + 4--cytidine5-diphospho-2-C-methyl-D-erythritol | cytosol | 2.7.7.60 | - | -
Cdp-Me Kinase | 4--cytidine5-diphospho-2-C-methyl-D-erythritol + ATP <-> 2-phospho-4--cytidine5-diphospho-2-C-methyl-D-erythritol + ADP + H+ | cytosol | 2.7.1.148 | cdw:CDPW8_0848 | -
2-Phospho-4-(Cytidine 5'-Diphospho)-2-C-Methyl-D-Erythritol Cmp-Lyase (Cyclizing) | 2-phospho-4--cytidine5-diphospho-2-C-methyl-D-erythritol -> 2-C-methyl-D-erythritol2-4-cyclodiphosphate + CMP | cytosol | 4.6.1.12 | - | -
(E)-4-hydroxy-3-methylbut-2-en-1-yl-diphosphate:oxidized ferredoxin | 2-C-methyl-D-erythritol2-4-cyclodiphosphate + 2 Reducedferredoxin + 2 H+ <-> 1-Hydroxy-2-methyl-2-butenyl 4-diphosphate + 2 Oxidizedferredoxin + H2O | cytosol | 1.17.7.1 | cds:CDC7B_1500 | -
(E)-4-hydroxy-3-methylbut-2-en-1-yl diphosphate reductase | NADH + H+ + 1-Hydroxy-2-methyl-2-butenyl 4-diphosphate -> H2O + NAD + DMAPP | cytosol | 1.17.1.2 | mtho:MOTHE_c13140 or cdi:DIP0943 | -
Isopentenylpyrophosphate Isomerase | Isopentenyldiphosphate <-> DMAPP | cytosol | 5.3.3.2 | cdi:DIP1730 | -
(2E,6E)-farnesyl diphosphate synthetase | Isopentenyldiphosphate + DMAPP -> PPi + H+ + Geranyldiphosphate | cytosol | 2.5.1.1 | cdi:DIP1612 | -
Z-farnesyl diphosphate synthase | Isopentenyldiphosphate + Geranyldiphosphate -> (2Z,6E)-Farnesyl diphosphate + PPi + H+ | cytosol | 2.5.1.68 | cde:CDHC02_0835 | -
(2E,6E)-farnesyl diphosphate synthase | Isopentenyldiphosphate + Geranyldiphosphate -> Farnesyldiphosphate + PPi + H+ | cytosol | 2.5.1.10 | cdi:DIP1612 | -
Trans,Trans-Farnesyl-Diphosphate:Isopentenyl-Diphosphate Farnesyltranstransferase | Isopentenyldiphosphate + Farnesyldiphosphate -> PPi + H+ + Geranylgeranyl diphosphate | cytosol | 2.5.1.29 | cdi:DIP1612 | -
Heppp Synthase | 4 Isopentenyldiphosphate + Farnesyldiphosphate -> all-trans-Heptaprenyl diphosphate + 4 PPi + 4 H+ | cytosol | 2.5.1.30 | cdp:CD241_0367 | -
(E)-4-hydroxy-3-methylbut-2-en-1-yl diphosphate reductase | NADPH + H+ + 1-Hydroxy-2-methyl-2-butenyl 4-diphosphate -> H2O + NADP + Isopentenyldiphosphate | cytosol | 1.17.1.2 | mtho:MOTHE_c13140 or cdi:DIP0943 | -
Di-Trans,Poly-Cis-Decaprenyl-Diphosphate:Isopentenyl-Diphosphate | trans,trans,cis-Geranylgeranyl diphosphate + 7 Isopentenyldiphosphate -> 7 PPi + 7 H+ + Bactoprenyl diphosphate | cytosol | 2.5.1.31 | cdp:CD241_1644 | -
2-C-methyl-D-erythritol 2,4-cyclodiphosphate synthase | CMP + 2-C-methyl-D-erythritol2-4-cyclodiphosphate -> 2-phospho-4--cytidine5-diphospho-2-C-methyl-D-erythritol | cytosol | 4.6.1.12 | cdd:CDCE8392_1841 | -

Genes: cds:CDC7B_1500, cde:CDHC02_0835, cdi:DIP1730, cdi:DIP1612, cdh:CDB402_1409, cdw:CDPW8_0848, cdd:CDCE8392_1841, cdp:CD241_0367, mtho:MOTHE_c13140, cdi:DIP0943, cdp:CD241_1644